One subsystem of myb71 (jotech/gapseq), a genome-scale metabolic model of an organism or community that the file does not name: 35 reactions and 24 genes.

1. 2-phospho-D-glycerate hydro-lyase (phosphoenolpyruvate-forming), EC 4.2.1.11
   2-Phospho-D-glycerate ⇌ H2O + Phosphoenolpyruvate  (cytosol)
   Genes: MYb71_1_1461

2. ATP:pyruvate 2-O-phosphotransferase, EC 2.7.1.40
   H+ + ADP + Phosphoenolpyruvate → Pyruvate + ATP  (cytosol)
   Genes: MYb71_1_2276

3. GTP:pyruvate 2-O-phosphotransferase, EC 2.7.1.40
   H+ + Phosphoenolpyruvate + GDP → Pyruvate + GTP  (cytosol)
   Genes: MYb71_1_2276

4. CTP:pyruvate 2-O-phosphotransferase, EC 2.7.1.40
   H+ + Phosphoenolpyruvate + CDP → Pyruvate + CTP  (cytosol)
   Genes: MYb71_1_2276

5. CTP:D-fructose-6-phosphate 1-phosphotransferase, EC 2.7.1.11
   CTP + D-fructose-6-phosphate → H+ + CDP + D-fructose-1,6-bisphosphate  (cytosol)

6. D-fructose-1,6-bisphosphate D-glyceraldehyde-3-phosphate-lyase (glycerone-phosphate-forming), EC 4.1.2.13
   D-fructose-1,6-bisphosphate ⇌ Glycerone-phosphate + Glyceraldehyde3-phosphate  (cytosol)
   Genes: MYb71_1_2259 or MYb71_2_1830

7. D-glyceraldehyde-3-phosphate aldose-ketose-isomerase, EC 5.3.1.1
   Glyceraldehyde3-phosphate ⇌ Glycerone-phosphate  (cytosol)
   Genes: MYb71_1_1466

8. Sedoheptulose 1,7-bisphosphate D-glyceraldehyde-3-phosphate-lyase, EC 4.1.2.13
   Sedoheptulose 1,7-bisphosphate ⇌ Glycerone-phosphate + D-Erythrose4-phosphate  (cytosol)
   Genes: MYb71_1_2259 or MYb71_2_1830

9. D-Fructose 1-phosphate D-glyceraldehyde-3-phosphate-lyase, EC 4.1.2.13
   D-fructose-1-phosphate ⇌ Glycerone-phosphate + D-Glyceraldehyde  (cytosol)
   Genes: MYb71_1_2259 or MYb71_2_1830

10. beta-D-fructose-1,6-bisphosphate D-glyceraldehyde-3-phosphate-lyase (glycerone-phosphate-forming), EC 4.1.2.13
   1,6-di-O-phosphonato-beta-D-fructofuranose ⇌ Glycerone-phosphate + Glyceraldehyde3-phosphate  (cytosol)
   Genes: MYb71_1_2259 or MYb71_2_1830

11. D-glyceraldehyde 3-phosphate:NADP+ oxidoreductase, EC 1.2.1.9
   H2O + NADP + Glyceraldehyde3-phosphate → 2 H+ + NADPH + 3-Phosphoglycerate  (cytosol)
   Genes: MYb71_1_2136 or MYb71_1_215 or MYb71_1_2166 or MYb71_1_2357 or MYb71_1_2579 or MYb71_1_410 or MYb71_1_601 or MYb71_1_948 or MYb71_2_1016 or MYb71_2_1409 or MYb71_2_2012 or MYb71_2_2113 or MYb71_2_260 or MYb71_2_451 or MYb71_2_54 or MYb71_2_757

12. ATP:3-phospho-D-glycerate 1-phosphotransferase, EC 2.7.2.3
   ATP + 3-Phosphoglycerate ⇌ ADP + 1,3-Bisphospho-D-glycerate  (cytosol)
   Genes: MYb71_1_2255

13. D-Glyceraldehyde-3-phosphate:NAD+ oxidoreductase(phosphorylating), EC 1.2.1.12
   Phosphate + NAD + Glyceraldehyde3-phosphate ⇌ H+ + NADH + 1,3-Bisphospho-D-glycerate  (cytosol)
   Genes: MYb71_1_2253

14. 2-Phospho-D-glycerate 2,3-phosphomutase, EC 5.4.2.11
   2-Phospho-D-glycerate ⇌ 3-Phosphoglycerate  (cytosol)
   Genes: MYb71_1_2080

15. CTP:Sedoheptulose 7-phosphate 1-phosphotransferase, EC 2.7.1.11
   CTP + Sedoheptulose7-phosphate → H+ + CDP + Sedoheptulose 1,7-bisphosphate  (cytosol)

16. CTP:D-Tagatose 6-phosphate 1-phosphotransferase, EC 2.7.1.11
   CTP + D-Tagatose 6-phosphate → H+ + CDP + D-Tagatose 1,6-biphosphate  (cytosol)

17. CTP:D-fructose-6-phosphate 1-phosphotransferase, EC 2.7.1.11
   CTP + 6-O-phosphonato-beta-D-fructofuranose → H+ + CDP + 1,6-di-O-phosphonato-beta-D-fructofuranose  (cytosol)

18. UTP:pyruvate 2-O-phosphotransferase, EC 2.7.1.40
   H+ + UDP + Phosphoenolpyruvate → Pyruvate + UTP  (cytosol)
   Genes: MYb71_1_2276

19. UTP:D-fructose-6-phosphate 1-phosphotransferase, EC 2.7.1.11
   UTP + D-fructose-6-phosphate → H+ + UDP + D-fructose-1,6-bisphosphate  (cytosol)

20. UTP:Sedoheptulose 7-phosphate 1-phosphotransferase, EC 2.7.1.11
   UTP + Sedoheptulose7-phosphate → H+ + UDP + Sedoheptulose 1,7-bisphosphate  (cytosol)

21. UTP:D-Tagatose 6-phosphate 1-phosphotransferase, EC 2.7.1.11
   UTP + D-Tagatose 6-phosphate → H+ + UDP + D-Tagatose 1,6-biphosphate  (cytosol)

22. UTP:D-fructose-6-phosphate 1-phosphotransferase, EC 2.7.1.11
   UTP + 6-O-phosphonato-beta-D-fructofuranose → H+ + UDP + 1,6-di-O-phosphonato-beta-D-fructofuranose  (cytosol)

23. ITP:pyruvate 2-O-phosphotransferase, EC 2.7.1.40
   H+ + Phosphoenolpyruvate + IDP → Pyruvate + ITP  (cytosol)
   Genes: MYb71_1_2276

24. ITP:D-fructose-6-phosphate 1-phosphotransferase, EC 2.7.1.11
   ITP + D-fructose-6-phosphate → H+ + IDP + D-fructose-1,6-bisphosphate  (cytosol)

25. ITP:Sedoheptulose 7-phosphate 1-phosphotransferase, EC 2.7.1.11
   ITP + Sedoheptulose7-phosphate → H+ + IDP + Sedoheptulose 1,7-bisphosphate  (cytosol)

26. ITP:D-Tagatose 6-phosphate 1-phosphotransferase, EC 2.7.1.11
   ITP + D-Tagatose 6-phosphate → H+ + IDP + D-Tagatose 1,6-biphosphate  (cytosol)

27. ITP:D-fructose-6-phosphate 1-phosphotransferase, EC 2.7.1.11
   ITP + 6-O-phosphonato-beta-D-fructofuranose → H+ + IDP + 1,6-di-O-phosphonato-beta-D-fructofuranose  (cytosol)

28. dATP:pyruvate 2-O-phosphotransferase, EC 2.7.1.40
   H+ + Phosphoenolpyruvate + dADP → Pyruvate + dATP  (cytosol)
   Genes: MYb71_1_2276

29. dGTP:pyruvate 2-O-phosphotransferase, EC 2.7.1.40
   H+ + Phosphoenolpyruvate + dGDP → Pyruvate + dGTP  (cytosol)
   Genes: MYb71_1_2276

30. NTP:pyruvate O2-phosphotransferase, EC 2.7.1.40
   H+ + Phosphoenolpyruvate + NDP → Pyruvate + NTP  (cytosol)
   Genes: MYb71_1_2276

31. ATP:D-fructose-6-phosphate 1-phosphotransferase, EC 2.7.1.11
   ATP + D-fructose-6-phosphate → H+ + ADP + D-fructose-1,6-bisphosphate  (cytosol)

32. ATP:Sedoheptulose 7-phosphate 1-phosphotransferase, EC 2.7.1.11
   ATP + Sedoheptulose7-phosphate → H+ + ADP + Sedoheptulose 1,7-bisphosphate  (cytosol)

33. ATP:D-tagatose-6-phosphate 1-phosphotransferase, EC 2.7.1.11
   ATP + D-Tagatose 6-phosphate → H+ + ADP + D-Tagatose 1,6-biphosphate  (cytosol)

34. 3-Phospho-D-erythronate hydro-lyase, EC 4.2.1.11
   3-Phospho-D-erythronate ⇌ H2O + Phosphoenol-4-deoxy-3-tetrulosonate  (cytosol)
   Genes: MYb71_1_1461

35. ATP:D-fructose-6-phosphate 1-phosphotransferase, EC 2.7.1.11
   ATP + 6-O-phosphonato-beta-D-fructofuranose → H+ + ADP + 1,6-di-O-phosphonato-beta-D-fructofuranose  (cytosol)

Subsystem: glycolysis IV (plant cytosol)